EMBL GEMs Bacillus flexus KLBMP 4941: Reactions with no subsystem
Organism: Bacillus flexus KLBMP 4941
17 reactions and 15 genes.

1. Alcohol dehydrogenase (butanol) NADP depnedent (ALCD4y), EC 1.1.1, 1.1.1.-, 1.1.1.1
   NADP+ + Butanol -> Butanal + H+ + NADPH  (cytosol)
   Genes: LZP85_RS10060

2. 3 hydroxyacyl CoA dehydratase  3 hydroxydodecanoyl CoA (ECOAH5_2)
   (S)-3-Hydroxydodecanoyl-CoA <-> H2O + Trans Dodec 2 enoyl CoA  (cytosol)
   Genes: WP_025907841.1 or WP_061786403.1

3. Glutathione peroxidase (GTHPe_1)
   Oxidized glutathione + 2 H2O <-> 2 Reduced glutathione + Hydrogen peroxide  (extracellular space)
   Genes: WP_025907689.1

4. 3 hydroxyacyl CoA dehydrogenase  acetoacetyl CoA (HACD1_2)
   Acetoacetyl-CoA + H+ + NADH <-> NAD+ + S 3 Hydroxybutyryl CoA  (cytosol)
   Genes: WP_078989068.1 or WP_078989118.1

5. 3 hydroxyacyl CoA dehydratase  3 hydroxybutanoyl CoA (ECOAH1_2)
   S 3 Hydroxybutyryl CoA <-> Crotonoyl-CoA + H2O  (cytosol)
   Genes: WP_025907841.1 or WP_061786403.1

6. IMP cyclohydrolase (ICH), EC 3.5.4.10
   5-Formamido-1-(5-phospho-D-ribosyl)imidazole-4-carboxamide -> H2O + IMP  (cytosol)
   Genes: WP_025909069.1

7. 3-ketoacyl-CoA thiolase (KAT3), EC 2.3.1.9
   3-Oxooctanoyl-CoA + CoA -> Acetyl-CoA + Hexanoyl-CoA (n-C6:0CoA)  (cytosol)

8. Hydroxymethylglutaryl CoA synthase (ir) (HMGCOASi), EC 2.3.3.10
   Acetoacetyl-CoA + Acetyl-CoA + H2O -> CoA + H+ + Hydroxymethylglutaryl CoA  (cytosol)

9. 3-ketoacyl-CoA thiolase (KAT7), EC 2.3.1.9
   3-Oxohexadecanoyl-CoA + CoA -> Acetyl-CoA + Tetradecanoyl-CoA (n-C14:0CoA)  (cytosol)

10. Methylmalonate semialdehyde dehydrogenase (MMSAD1_1)
   CoA + NAD+ + 2R 2 Methyl 3 oxopropanoate -> CO2 + NADH + Propanoyl-CoA  (cytosol)
   Genes: WP_025909253.1

11. Nicotinate phosphoribosyltransferase (NCTPPRT)
   Nicotinate D-ribonucleotide + Diphosphate <-> H+ + Nicotinate + 5-Phospho-alpha-D-ribose 1-diphosphate  (cytosol)
   Genes: LZP85_RS07620

12. Phosphoglycerate kinase (PGK_1)
   3-Phospho-D-glyceroyl phosphate + ADP <-> 3-Phospho-D-glycerate + ATP  (cytosol)
   Genes: LZP85_RS17930

13. Phosphoglycerate mutase (PGM_1), EC 5.4.2.12
   3-Phospho-D-glycerate <-> D-Glycerate 2-phosphate  (cytosol)
   Genes: WP_025907463.1 or LZP85_RS03415

14. Cystathionine g lyase (CYSTGL_1)
   H2O + L Cystathionine -> 2-Oxobutanoate + L-Cysteine + Ammonium  (cytosol)
   Genes: LZP85_RS15700

15. Biomass reaction (Growth)
   0.000215957 10-Formyltetrahydrofolate + 0.497466 L-Alanine + 0.000215957 S-Adenosyl-L-methionine + 0.286451 L-Arginine + 0.233442 L-Asparagine + 0.233442 L-Aspartate + 52.4155 ATP + 0.00504062 Calcium + 0.00504062 Chloride + 0.000557809 CoA + 9.68419e-05 Co2+ + 0.129292 CTP + 0.000686609 Cu2+ + 0.0886878 L-Cysteine + 0.0253397 DATP + 0.0261638 DCTP + 0.0261638 DGTP + 0.0253397 DTTP + 0.000215957 FAD + 0.00650293 Fe2+ + 0.00756142 Fe3+ + 0.254849 L-Glutamine + 0.254849 L-Glutamate + 0.59329 Glycine + 0.208303 GTP + 47.0666 H2O + 0.0917461 L-Histidine + 0.281354 L-Isoleucine + 0.189029 Potassium + 0.436303 L-Leucine + 0.332324 L-Lysine + 0.148832 L-Methionine + 0.00840103 Magnesium + 0.000215957 5,10-Methylenetetrahydrofolate + 0.000669178 Mn2+ + 9.68419e-05 Menaquinol 8 + 0.00177318 NAD+ + 0.000432883 NADP+ + 0.179414 L-Phenylalanine + 0.214074 L-Proline + 0.000215957 Pyridoxal 5'-phosphate + 0.000215957 Riboflavin + 0.208977 L-Serine + 0.004201 Sulfate + 0.000215957 5,6,7,8-Tetrahydrofolate + 0.000215957 Thiamine diphosphate + 0.245675 L-Threonine + 0.0550478 L-Tryptophan + 0.133541 L-Tyrosine + 0.0968419 Undecaprenyl-diphospho-N-acetylmuramoyl-(N-acetylglucosamine)-L-ala-D-glu-meso-2,6-diaminopimeloyl-D-ala-D-ala + 0.139553 UTP + 0.409798 L-Valine + 0.000330231 Zinc -> 52.2462 ADP + 52.2462 H+ + 52.242 Phosphate + 0.749462 Diphosphate  (cytosol)

16. Cystathionine b lyase (CYSTL_1)
   H2O + L Cystathionine -> L-Homocysteine + Ammonium + Pyruvate  (cytosol)
   Genes: WP_025907396.1

17. Cystathionine b synthase (CYSTS_2)
   L-Homocysteine + L-Serine -> H2O + L Cystathionine  (cytosol)
   Genes: WP_078989256.1